Tryptophan metabolism - Salmonella enterica subsp. enterica serovar Heidelberg SL476
KEGG pathway seh00380
Organism: Salmonella enterica subsp. enterica serovar Heidelberg SL476 (Prokaryotes > Bacteria > Enterobacteria > Salmonella)
Genes are placed on KEGG's reference pathway by orthology. The organism may not use every step.
Class: Metabolism > Amino acid metabolism

## Reactions
3-Hydroxyanthranilate => Cinnavalininate. 2 3-Hydroxyanthranilate + 4 Oxygen <=> Cinnavalininate + 2 Superoxide + 2 Hydrogen peroxide + 2 H+ (R02670, EC 1.11.1.21, 1.11.1.6). Catalysed by catalase: SeHA_C1447; catalase-peroxidase: katG (SeHA_C4441).
Indolepyruvate => Indole-3-acetaldehyde. Indolepyruvate <=> Indole-3-acetaldehyde + CO2 (R01974, EC 4.1.1.74). Catalysed by indolepyruvate decarboxylase: SeHA_C2663.
2-Oxoadipate => Glutaryl-CoA. 2-Oxoadipate + CoA + NAD+ <=> Glutaryl-CoA + CO2 + NADH + H+ (R01933, EC 1.2.1.-). Catalysed by dihydrolipoyl dehydrogenase: lpdA (SeHA_C0168); 2-oxoglutarate dehydrogenase E2 component (dihydrolipoamide succinyltransferase): sucB (SeHA_C0860).
Crotonoyl-CoA => (S)-3-Hydroxybutanoyl-CoA. (S)-3-Hydroxybutanoyl-CoA <=> Crotonoyl-CoA + H2O (R03026, EC 4.2.1.17). Catalysed by 3-hydroxyacyl-CoA dehydrogenase / enoyl-CoA hydratase / 3-hydroxybutyryl-CoA epimerase: fadJ (SeHA_C2630); 3-hydroxyacyl-CoA dehydrogenase / enoyl-CoA hydratase / 3-hydroxybutyryl-CoA epimerase / enoyl-CoA isomerase: fadB (SeHA_C4309).
(S)-3-Hydroxybutanoyl-CoA => Acetoacetyl-CoA. (S)-3-Hydroxybutanoyl-CoA + NAD+ <=> Acetoacetyl-CoA + NADH + H+ (R01975, EC 1.1.1.35). Catalysed by 3-hydroxyacyl-CoA dehydrogenase / enoyl-CoA hydratase / 3-hydroxybutyryl-CoA epimerase: fadJ; 3-hydroxyacyl-CoA dehydrogenase / enoyl-CoA hydratase / 3-hydroxybutyryl-CoA epimerase / enoyl-CoA isomerase: fadB.
Acetoacetyl-CoA => Acetyl-CoA. 2 Acetyl-CoA <=> CoA + Acetoacetyl-CoA (R00238, EC 2.3.1.9). Catalysed by acetyl-CoA C-acetyltransferase: SeHA_C3237.
